adenine and adenosine salvage V in an organism or community that the file does not name
Subsystem of Rectum.out.p_ctg.gfa.seq.fa.len.circular.fa.192 (ParkinsonLab/ChickenGIT_modeling), a genome-scale metabolic model of an organism or community that the file does not name. It holds 5 reactions and 2 genes.

- H2O + H+ + Adenosine → NH3 + Inosine in the cytosol. Adenosine aminohydrolase (EC 3.5.4.4), encoded by Rectum_out_p_ctg_gfa_seq_fa_len_circular_642654_641680.
- Phosphate + Deoxyguanosine ⇌ deoxyribose-1-phosphate + Guanine in the cytosol. Deoxyguanosine:orthophosphate ribosyltransferase (EC 2.4.2.2, 2.4.2.4), encoded by Rectum_out_p_ctg_gfa_seq_fa_len_circular_193169_194347.
- Phosphate + Deoxyuridine ⇌ Uracil + deoxyribose-1-phosphate in the cytosol. deoxyuridine:orthophosphate 2-deoxy-D-ribosyltransferase (EC 2.4.2.2, 2.4.2.4), encoded by Rectum_out_p_ctg_gfa_seq_fa_len_circular_193169_194347.
- Phosphate + Deoxyinosine ⇌ deoxyribose-1-phosphate + HYXN in the cytosol. Deoxyinosine:orthophosphate ribosyltransferase (EC 2.4.2.2, 2.4.2.4), encoded by Rectum_out_p_ctg_gfa_seq_fa_len_circular_193169_194347.
- H2O + H+ + Deoxyadenosine → NH3 + Deoxyinosine in the cytosol. Deoxyadenosine aminohydrolase (EC 3.5.4.4), encoded by Rectum_out_p_ctg_gfa_seq_fa_len_circular_642654_641680.